Cardiolipin Biosynthesis CL(15:0/a-15:0/18:2(9Z,11Z)/i-21:0) (PW306055)

Organism: Mus musculus
Category: Metabolic
Propagated by homology from PW224082

Description:
Cardiolipin (CL) is an important component of the inner mitochondrial membrane where it constitutes about 20% of the total lipid composition. It is essential for the optimal function of numerous enzymes that are involved in mitochondrial energy metabolism (Wikipedia). Cardiolipin biosynthesis occurs mainly in the mitochondria, but there also exists an alternative synthesis route for CDP-diacylglycerol that takes place in the endoplasmic reticulum. This second route may supplement this pathway. All membrane-localized enzymes are coloured dark green in the image. First, dihydroxyacetone phosphate (or glycerone phosphate) from glycolysis is used by the cytosolic enzyme glycerol-3-phosphate dehydrogenase [NAD(+)] to synthesize sn-glycerol 3-phosphate. Second, the mitochondrial outer membrane enzyme glycerol-3-phosphate acyltransferase esterifies an acyl-group to the sn-1 position of sn-glycerol 3-phosphate to form 1-acyl-sn-glycerol 3-phosphate (lysophosphatidic acid or LPA). Third, the enzyme 1-acyl-sn-glycerol-3-phosphate acyltransferase converts LPA into phosphatidic acid (PA or 1,2-diacyl-sn-glycerol 3-phosphate) by esterifying an acyl-group to the sn-2 position of the glycerol backbone. PA is then transferred to the inner mitochondrial membrane to continue cardiolipin synthesis. Fourth, magnesium-dependent phosphatidate cytidylyltransferase catalyzes the conversion of PA into CDP-diacylglycerol. Fifth, CDP-diacylglycerol--glycerol-3-phosphate 3-phosphatidyltransferase synthesizes phosphatidylglycerophosphate (PGP). Sixth, phosphatidylglycerophosphatase and protein-tyrosine phosphatase dephosphorylates PGP to form phosphatidylglycerol (PG). Last, cardiolipin synthase catalyzes the synthesis of cardiolipin by transferring a phosphatidyl group from a second CDP-diacylglycerol to PG. It requires a divalent metal cation cofactor.

Reactions among these elements:
1. Dihydroxyacetone phosphate + NADH => Glycerol 3-phosphate + NAD; enzyme: Glycerol-3-phosphate dehydrogenase [NAD(+)], cytoplasmic (Gpd1)
2. CDP-DG(15:0/15:0) + Glycerol 3-phosphate => PGP(15:0/15:0) + Cytidine monophosphate; enzyme: CDP-diacylglycerol--glycerol-3-phosphate 3-phosphatidyltransferase, mitochondrial

Proteins:
Glycerol-3-phosphate dehydrogenase [NAD(+)], cytoplasmic (Gpd1, P13707); Glycerol-3-phosphate dehydrogenase [NAD(+)], cytoplasmic (Gpd1, Q5DTS5); 1-Acyl-sn-glycerol-3-phosphate acyltransferase epsilon (Agpat5, Q9D1E8); 1-acyl-sn-glycerol-3-phosphate acyltransferase epsilon (Agpat5, Q8CGN6); Phosphatidate cytidylyltransferase 2 (Cds2, Q99L43); Phosphatidate cytidylyltransferase 2 (Cds2, Q6NSU1); CDP-diacylglycerol--glycerol-3-phosphate 3-phosphatidyltransferase, mitochondrial (Pgs1, Q8BHF7); CDP-diacylglycerol--glycerol-3-phosphate 3-phosphatidyltransferase, mitochondrial (Pgs1, Q8R4R7); Phosphatidylglycerophosphatase and protein-tyrosine phosphatase 1 (Ptpmt1, Q66GT5); Phosphatidylglycerophosphatase and protein-tyrosine phosphatase 1 (Ptpmt1, Q9D622); Glycerol-3-phosphate acyltransferase; Cardiolipin synthase

Genes in the diagram:
Gpam, Crls1

Metabolites:
CDP-DG(15:0/15:0); Coenzyme A; Cytidine monophosphate; Cytidine triphosphate; Dihydroxyacetone phosphate; Glycerol 3-phosphate; Hydrogen Ion; LysoPA(15:0/0:0); NAD; NADH; Oleoyl-CoA; PA(15:0/15:0); PG(16:0/16:0); PGP(15:0/15:0); Phosphate; Pyrophosphate; Tetradecanoyl-CoA ; Water